One subsystem of ArabidopsisCoreModel (emilpaulitz/PCM), a genome-scale metabolic model of Arabidopsis thaliana: 11 reactions and 6 genes.

1. Thr dehydratase (No1)
   L-Threonine [chloroplast] + 8.9606e-06 prot_Q9ZSS6 [cytosol] -> Ammonia [chloroplast] + 2-Oxobutanoate [chloroplast]
   Genes: OMR1 [AT3G10050]

2. AL synthase (No1)
   2-Oxobutanoate [chloroplast] + 2-(alpha-Hydroxyethyl)thiamine diphosphate [chloroplast] + 3.4507e-05 prot_P17597 [cytosol] -> Thiamine diphosphate [chloroplast] + 2-Aceto-2-hydroxybutanoate [chloroplast]
   Genes: CSR1 [AT3G48560]

3. DH-acid dehydratase (No1)
   2,3-Dihydroxy-3-methylpentanoate [chloroplast] + 3.3467e-05 prot_Q9LIR4 [cytosol] -> H2O [chloroplast] + 3-Methyl-2-oxopentanoate [chloroplast]
   Genes: AT3G23940

4. B.-chain-aa transaminase (arm)
   L-Glutamate + 3-Methyl-2-oxopentanoate -> pmet_BAATA1  (chloroplast)
   Genes: BCAT3 [AT3G49680] or BCAT-2 [AT1G10070] or ATBCAT-5 [AT5G65780]

5. B.-chain-aa transaminase (No1)
   pmet_BAATA1 [chloroplast] + 2.584e-07 prot_Q9M401 [cytosol] -> 2-Oxoglutarate [chloroplast] + L-Isoleucine [chloroplast]
   Genes: BCAT3 [AT3G49680]

6. B.-chain-aa transaminase (reversible) (arm)
   2-Oxoglutarate + L-Isoleucine -> pmet_BAATA1_h_REV  (chloroplast)
   Genes: BCAT3 [AT3G49680] or BCAT-2 [AT1G10070] or ATBCAT-5 [AT5G65780]

7. B.-chain-aa transaminase (reversible) (No1)
   1.5964e-06 prot_Q9M401 [cytosol] + pmet_BAATA1_h_REV [chloroplast] -> L-Glutamate [chloroplast] + 3-Methyl-2-oxopentanoate [chloroplast]
   Genes: BCAT3 [AT3G49680]

8. B.-chain-aa transaminase (reversible) (No2)
   1.5964e-06 prot_Q9M439 [cytosol] + pmet_BAATA1_h_REV [chloroplast] -> L-Glutamate [chloroplast] + 3-Methyl-2-oxopentanoate [chloroplast]
   Genes: BCAT-2 [AT1G10070]

9. B.-chain-aa transaminase (reversible) (No3)
   1.5964e-06 prot_Q9FYA6 [cytosol] + pmet_BAATA1_h_REV [chloroplast] -> L-Glutamate [chloroplast] + 3-Methyl-2-oxopentanoate [chloroplast]
   Genes: ATBCAT-5 [AT5G65780]

10. B.-chain-aa transaminase (No2)
   pmet_BAATA1 [chloroplast] + 2.584e-07 prot_Q9M439 [cytosol] -> 2-Oxoglutarate [chloroplast] + L-Isoleucine [chloroplast]
   Genes: BCAT-2 [AT1G10070]

11. B.-chain-aa transaminase (No3)
   pmet_BAATA1 [chloroplast] + 2.584e-07 prot_Q9FYA6 [cytosol] -> 2-Oxoglutarate [chloroplast] + L-Isoleucine [chloroplast]
   Genes: ATBCAT-5 [AT5G65780]

Genes: OMR1, CSR1, AT3G23940, BCAT3, BCAT-2, ATBCAT-5

Subsystem: isoleucine synthesis